One subsystem of SRR9205841.asm1 (Gibbons-Lab/2021_microbiome_course_data), a genome-scale metabolic model of an organism or community that the file does not name: 59 reactions and 104 genes.
The model file names no subsystems; reactions are grouped by the subsystem or pathway that their identifiers have in BiGG, VMH, KEGG or MetaCyc, so a group may be only a fragment of its pathway.

reaction | equation | compartment | EC | gene rule | PMID
Acetylornithine deacetylase | N2-Acetyl-L-ornithine + H2O → Acetate + Ornithine | cytosol | 3.5.1.14, 3.5.1.16 | k141_214_11 or k141_35_41 or k141_443_177 or k141_541_11 or k141_91_395 | -
Ornithine carbamoyltransferase | Carbamoyl phosphate + Ornithine ⇌ L-Citrulline + H+ + Phosphate | cytosol | 2.1.3.3 | k141_189_30 or k141_189_34 or k141_281_86 or k141_281_95 | -
Argininosuccinate synthase | L-Aspartate + ATP + L-Citrulline → AMP + N(omega)-(L-Arginino)succinate + H+ + Diphosphate | cytosol | 6.3.4.5 | k141_194_110 or k141_213_71 or k141_443_410 or k141_541_8 | -
Argininosuccinate lyase | N(omega)-(L-Arginino)succinate ⇌ L-Arginine + Fumarate | cytosol | 4.3.2.1 | k141_194_110 or k141_214_8 or k141_443_376 or k141_541_8 | -
Arginine decarboxylase | L-Arginine + H+ → Agmatine + CO2 | cytosol | 4.1.1.19 | k141_400_82 or k141_443_57 or k141_91_90 | -
Agmatinase | Agmatine + H2O → Putrescine + Urea | cytosol | 3.5.3.11 | k141_354_44 or k141_91_91 | -
Putrescine Transaminase | 2-Oxoglutarate + Putrescine → 4-Aminobutanal + L-Glutamate | cytosol | 2.6.1.29, 2.6.1.82 | k141_194_24 or k141_45_45 or k141_507_54 | -
Aminobutyraldehyde dehydrogenase | 4-Aminobutanal + H2O + NAD+ → 4-Aminobutanoate + 2 H+ + NADH | cytosol | 1.2.1.-, 1.2.1.19, 1.2.1.3 | k141_140_29 or k141_279_41 or k141_281_37 or k141_354_30 or k141_35_59 or k141_362_23 or k141_532_110 or k141_554_148 or k141_559_8 | -
4-aminobutyrate transaminase | 4-Aminobutanoate + 2-Oxoglutarate → L-Glutamate + Succinic semialdehyde | cytosol | 2.6.1.19 | k141_19_13 or k141_361_32 or k141_45_45 or k141_517_98 or k141_91_360 | -
N-acetylglutamate synthase | Acetyl-CoA + L-Glutamate → N-Acetyl-L-glutamate + CoA + H+ | cytosol | 2.3.1.1 | k141_226_153 or k141_486_151 or k141_91_187 | -
Acetylglutamate kinase | N-Acetyl-L-glutamate + ATP → N-Acetyl-L-glutamyl 5-phosphate + ADP | cytosol | 2.7.2.8 | k141_214_9 or k141_443_58 or k141_541_9 | -
N-acetyl-g-glutamyl-phosphate reductase | N-Acetyl-L-glutamate 5-semialdehyde + NADP+ + Phosphate ⇌ N-Acetyl-L-glutamyl 5-phosphate + H+ + NADPH | cytosol | 1.2.1.38 | k141_214_10 or k141_443_409 or k141_541_10 | -
Acetylornithine transaminase | N2-Acetyl-L-ornithine + 2-Oxoglutarate ⇌ N-Acetyl-L-glutamate 5-semialdehyde + L-Glutamate | cytosol | 2.6.1.11 | k141_194_24 or k141_223_28 or k141_31_210 or k141_361_32 or k141_362_21 or k141_443_408 or k141_507_54 or k141_517_98 or k141_91_360 | -
N-acetylornithine deacetylase | N-Acetyl-L-glutamate 5-semialdehyde + H2O → Acetate + L-Glutamate 5-semialdehyde | cytosol | - | k141_214_11 or k141_541_11 | -
Ornithine transaminase | 2-Oxoglutarate + Ornithine ⇌ L-Glutamate 5-semialdehyde + L-Glutamate | cytosol | 2.6.1.13 | k141_194_24 or k141_223_28 or k141_361_32 | -
Glutamate 5-kinase | ATP + L-Glutamate → ADP + L-Glutamate 5-phosphate | cytosol | 2.7.2.11 | k141_154_38 or k141_443_362 or k141_532_81 or k141_532_82 | -
Glutamate-5-semialdehyde dehydrogenase | L-Glutamate 5-phosphate + H+ + NADPH → L-Glutamate 5-semialdehyde + NADP+ + Phosphate | cytosol | 1.2.1.41 | k141_154_39 or k141_532_82 | -
Glutamate 5 semialdehyde dehydrogenase | L-Glutamate 5-phosphate + H+ + NADH → L-Glutamate 5-semialdehyde + NAD+ + Phosphate | cytosol | 1.2.1.41 | k141_532_82 | -
2-keto-4-methylthiobutyrate transamination | 2-keto-4-methylthiobutyrate + L-Glutamate → 2-Oxoglutarate + L-Methionine | cytosol | 2.6.1.5, 2.6.1.57 | k141_400_14 | -
L erythro 4 Hydroxyglutamate2 oxoglutarate aminotransferase | 2-Oxoglutarate + L erythro 4 Hydroxyglutamate → 4 Hydroxy 2 oxoglutarate + L-Glutamate | cytosol | 2.6.1.23 | k141_10_57 or k141_226_156 or k141_273_5 or k141_512_14 or k141_85_30 | -
Succinylornithine transaminase | 2-Oxoglutarate + N2-Succinyl-L-ornithine → L-Glutamate + N2-Succinyl-L-glutamate 5-semialdehyde | cytosol | 2.6.1.81 | k141_31_210 or k141_361_32 | -
Succinylglutamic semialdehyde dehydrogenase | H2O + NAD+ + N2-Succinyl-L-glutamate 5-semialdehyde → 2 H+ + NADH + N2-Succinyl-L-glutamate | cytosol | 1.2.1.71 | k141_361_34 or k141_362_23 | -
Succinylglutamate desuccinylase | H2O + N2-Succinyl-L-glutamate → L-Glutamate + Succinate | cytosol | 3.5.1.96 | k141_361_36 or k141_362_25 | -
Succinate-semialdehyde dehydrogenase (NAD) | H2O + NAD+ + Succinic semialdehyde → 2 H+ + NADH + Succinate | cytosol | 1.2.1.16, 1.2.1.24 | k141_168_6 or k141_194_65 or k141_281_37 or k141_35_221 or k141_492_48 or k141_91_361 | -
Succinate-semialdehyde dehydrogenase (NADP) | H2O + NADP+ + Succinic semialdehyde → 2 H+ + NADPH + Succinate | cytosol | 1.2.1.16, 1.2.1.79 | k141_168_6 or k141_281_37 or k141_35_221 or k141_446_2 or k141_492_48 or k141_91_361 | -
Spermidine synthase | S-Adenosylmethioninamine + Putrescine → 5-Methylthioadenosine + H+ + Spermidine | cytosol | 2.5.1.16 | k141_120_78 | -
Methylthioadenosine nucleosidase | 5-Methylthioadenosine + H2O → 5-Methylthio-D-ribose + Adenine | cytosol | 3.2.2.16, 3.2.2.9 | k141_120_41 or k141_245_60 | -
5-methylthioribose kinase | 5-Methylthio-D-ribose + ATP → 5-Methylthio-5-deoxy-D-ribose 1-phosphate + ADP + H+ | cytosol | 2.7.1.100 | k141_279_119 | -
5-methylthioribose-1-phosphate isomerase | 5-Methylthio-5-deoxy-D-ribose 1-phosphate ⇌ 5-Methylthio-5-deoxy-D-ribulose 1-phosphate | cytosol | 5.3.1.23 | k141_279_119 or k141_279_120 | -
5-Methylthio-5-deoxy-D-ribulose 1-phosphate dehydratase | 5-Methylthio-5-deoxy-D-ribulose 1-phosphate → 2,3-diketo-5-methylthio-1-phosphopentane + H2O | cytosol | 4.2.1.109 | k141_279_125 | -
Glutathionylspermidine synthetase | ATP + Reduced glutathione + Spermidine → ADP + Glutathionylspermidine + H+ + Phosphate | cytosol | 6.3.1.8, 6.3.1.9 | k141_91_64 | -
Glutathionylspermidine amidase | Glutathionylspermidine + H2O → Reduced glutathione + Spermidine | cytosol | 3.5.1.-, 3.5.1.78 | k141_91_64 | -
Arginine deiminase | L-Arginine + H2O → L-Citrulline + Ammonium | cytosol | 3.5.3.6 | k141_281_93 | -
Ornithine carbamoyltransferase  catabolic | L-Citrulline + H+ + Phosphate → Carbamoyl phosphate + Ornithine | cytosol | - | k141_281_95 | -
Ornithine Decarboxylase | H+ + Ornithine → CO2 + Putrescine | cytosol | 4.1.1.17 | k141_354_78 or k141_486_175 or k141_6_68 or k141_91_166 or k141_91_67 | -
Arginine racemase | L-Arginine ⇌ D-Arginine | cytosol | - | k141_35_79 | -
L Arginine pyruvate transaminase | L-Arginine + Pyruvate ⇌ 2-Oxoarginine + L-Alanine | cytosol | 2.6.1.84 | k141_273_5 | -
Oxoarginine decarboxylase | 2-Oxoarginine + H+ → CO2 + 4-Guanidinobutanal | cytosol | 4.1.1.75 | - | -
4 Guanidinobutanoate | 4-Guanidinobutanal + H2O + NAD+ → 4 Guanidinobutanoate + 2 H+ + NADH | cytosol | 1.2.1.54 | k141_532_110 | -
4-Guanidinobutanoate amidinohydrolase | 4 Guanidinobutanoate + H2O → 4-Aminobutanoate + Urea | cytosol | 3.5.3.7 | k141_354_44 or k141_91_91 | -
Arginine succinyltransferase | L-Arginine + Succinyl-CoA → CoA + H+ + N2-Succinyl-L-arginine | cytosol | 2.3.1.109 | k141_361_33 or k141_362_22 or (k141_361_33 and k141_362_22) | -
Succinylarginine dihydrolase | 2 H2O + 2 H+ + N2-Succinyl-L-arginine → CO2 + 2 Ammonium + N2-Succinyl-L-ornithine | cytosol | 3.5.3.23 | k141_361_35 or k141_362_24 | -
Adenosylmethionine decarboxylase | S-Adenosyl-L-methionine + H+ → S-Adenosylmethioninamine + CO2 | cytosol | 4.1.1.50 | k141_120_79 | -
Aminopeptidase (pro-gly) | H2O + L-Prolinylglycine → Glycine + L-Proline | cytosol | - | k141_154_32 or k141_189_22 or k141_200_33 or k141_346_41 or k141_532_76 or k141_85_34 | -
Proline dehydrogenase | FAD + L-Proline → 1-Pyrroline-5-carboxylate + FADH2 + H+ | cytosol | 1.5.-.-, 1.5.99.8 | k141_433_8 or k141_446_2 | -
1-pyrroline-5-carboxylate dehydrogenase | 1-Pyrroline-5-carboxylate + 2 H2O + NAD+ → L-Glutamate + H+ + NADH | cytosol | 1.2.1.88, 1.5.1.12 | k141_433_8 or k141_446_2 | -
Pyrroline-5-carboxylate reductase | 1-Pyrroline-5-carboxylate + 2 H+ + NADPH → NADP+ + L-Proline | cytosol | 1.5.1.2 | k141_13_48 or k141_154_69 or k141_532_189 | -
Proline dehydrogenase (q8) | L-Proline + Ubiquinone-8 → 1-Pyrroline-5-carboxylate + H+ + Ubiquinol-8 | cytosol | - | k141_433_8 | -
Pyrroline-5-carboxylate reductase(nadh) | 1-Pyrroline-5-carboxylate + 2 H+ + NADH → NAD+ + L-Proline | cytosol | 1.5.1.2, 1.5.99.8 | k141_13_48 or k141_154_69 or k141_532_189 | -
PROR | L-Proline ⇌ D-Proline + H+ | cytosol | - | - | -
Arginine decarboxylase | L-Arginine + H+ → Agmatine + CO2 | periplasm | 4.1.1.19 | k141_91_90 | -
Carbamoyl-phosphate synthase (glutamine-hydrolysing) | 2 ATP + L-Glutamine + H2O + Bicarbonate → 2 ADP + Carbamoyl phosphate + L-Glutamate + 2 H+ + Phosphate | cytosol | 6.3.5.5 | k141_450_111 or k141_84_7 or k141_84_8 or k141_90_6 or (k141_450_110 and k141_450_111) or (k141_84_7 and k141_84_8) or (k141_84_7 and k141_90_7) or (k141_84_8 and k141_90_6) or (k141_90_6 and k141_90_7) | -
L hydroxyproline reductase  NAD | L 1 Pyrroline 3 hydroxy 5 carboxylate + 2 H+ + NADH → Trans 4 Hydroxy L proline + NAD+ | cytosol | 1.5.1.12, 1.5.1.2 | k141_154_69 | -
L hydroxyproline reductase  NADP | L 1 Pyrroline 3 hydroxy 5 carboxylate + 2 H+ + NADPH ⇌ Trans 4 Hydroxy L proline + NADP+ | cytosol | 1.5.1.12, 1.5.1.2 | k141_154_69 or k141_532_189 | -
Trans-4-Hydroxy-L-proline:NAD+ 5-oxidoreductase Arginine and proline metabolism EC:1.5.1.2 | Trans 4 Hydroxy L proline + NAD+ ⇌ L 1 Pyrroline 3 hydroxy 5 carboxylate + 2 H+ + NADH | cytosol | 1.5.1.12, 1.5.1.2 | k141_446_2 or k141_532_189 | -
L-1-pyrroline-3-hydroxy-5-carboxylate dehydrogenase | L 1 Pyrroline 3 hydroxy 5 carboxylate + 2 H2O + NAD+ → L erythro 4 Hydroxyglutamate + H+ + NADH | cytosol | 1.2.1.88, 1.5.1.12 | k141_446_2 | -
PY5CCR | L 1 Pyrroline 3 hydroxy 5 carboxylate + NADH + 2 H+ → Trans 4 Hydroxy L proline + NAD+ | cytosol | - | k141_13_48 | -
PY5CCR2 | L 1 Pyrroline 3 hydroxy 5 carboxylate + NADPH + 2 H+ → Trans 4 Hydroxy L proline + NADP+ | cytosol | - | k141_13_48 | -
PY5CDHE | L 1 Pyrroline 3 hydroxy 5 carboxylate + 2 H2O + NADP+ → L erythro 4 Hydroxyglutamate + H+ + NADPH | cytosol | - | k141_446_2 | -

Genes: k141_19_13, k141_361_32, k141_45_45, k141_517_98, k141_91_360, k141_140_29, k141_279_41, k141_281_37, k141_354_30, k141_35_59, k141_362_23, k141_532_110, k141_554_148, k141_559_8, k141_214_9, k141_443_58, k141_541_9, k141_226_153, k141_486_151, k141_91_187, k141_214_11, k141_35_41, k141_443_177, k141_541_11, k141_91_395, k141_194_24, k141_223_28, k141_31_210, k141_362_21, k141_443_408, k141_507_54, k141_120_79, k141_354_44, k141_91_91, k141_214_10, k141_443_409, k141_541_10, k141_154_32, k141_189_22, k141_200_33, k141_346_41, k141_532_76, k141_85_34, k141_400_82, k141_443_57, k141_91_90, k141_281_93, k141_35_79, k141_194_110, k141_214_8, k141_443_376, k141_541_8, k141_213_71, k141_443_410, k141_273_5, k141_361_33, k141_362_22, k141_450_111, k141_84_7, k141_84_8, k141_90_6, k141_450_110, k141_90_7, k141_10_57, k141_226_156, k141_512_14, k141_85_30, k141_154_39, k141_532_82, k141_154_38, k141_443_362, k141_532_81, k141_91_64, k141_154_69, k141_532_189, k141_446_2, k141_279_125, k141_120_41, k141_245_60, k141_279_119, k141_279_120, k141_189_30, k141_189_34, k141_281_86, k141_281_95, k141_354_78, k141_486_175, k141_6_68, k141_91_166, k141_91_67, k141_433_8, k141_13_48, k141_361_35, k141_362_24, k141_361_36, k141_362_25, k141_361_34, k141_120_78, k141_168_6, k141_194_65, k141_35_221, k141_492_48, k141_91_361, k141_400_14

Subsystem: Arginine and proline metabolism